NP_bin_8_pep (JianfengLiu1/Biohydrogen_GEMs_iMeta): Anaplerotic Reactions
Organism: an organism or community that the file does not name
3 reactions and 2 genes.
The model file names no subsystems; reactions are grouped by the subsystem or pathway that their identifiers have in BiGG, VMH, KEGG or MetaCyc, so a group may be only a fragment of its pathway.

1. Inorganic diphosphatase, EC 3.6.1.1
   H2O + Diphosphate → H+ + 2 Phosphate  (cytosol)
   Genes: NP_bin_8_GM001272

2. Inorganic triphosphatase, EC 3.6.1.25
   H2O + Inorganic triphosphate → H+ + Phosphate + Diphosphate  (cytosol)
   Genes: NP_bin_8_GM001272

3. Phosphoenolpyruvate carboxykinase, EC 4.1.1.49
   ATP + Oxaloacetate → ADP + CO2 + Phosphoenolpyruvate  (cytosol)
   Genes: NP_bin_8_GM001470